Purine metabolism - Bacillus sp. SD-4
KEGG pathway basd00230
Organism: Bacillus sp. SD-4 (Prokaryotes > Bacteria > Bacilli > Bacillus)
Derived from the reference map by orthology, which does not show that the pathway is active here.
Class: Metabolism > Nucleotide metabolism

De novo purine biosynthesis, PRPP + glutamine => IMP (module M00048, complete in this genome):
(1) 5-Phospho-alpha-D-ribose 1-diphosphate + L-Glutamine => 5-Phosphoribosylamine. 5-Phosphoribosylamine + Diphosphate + L-Glutamate <=> L-Glutamine + 5-Phospho-alpha-D-ribose 1-diphosphate + H2O (R01072, EC 2.4.2.14). Catalysed by amidophosphoribosyltransferase: purF (LCG60_22905).
(2) 5-Phosphoribosylamine => 5'-Phosphoribosylglycinamide. ATP + 5-Phosphoribosylamine + Glycine <=> ADP + Orthophosphate + 5'-Phosphoribosylglycinamide (R04144, EC 6.3.4.13). Catalysed by phosphoribosylamine---glycine ligase: purD (LCG60_22925).
(3) 5'-Phosphoribosylglycinamide => 5'-Phosphoribosyl-N-formylglycinamide. 10-Formyltetrahydrofolate + 5'-Phosphoribosylglycinamide <=> Tetrahydrofolate + 5'-Phosphoribosyl-N-formylglycinamide (R04325, EC 2.1.2.2). Catalysed by phosphoribosylglycinamide formyltransferase 1: purN (LCG60_22915).
(4) 5'-Phosphoribosyl-N-formylglycinamide => 2-(Formamido)-N1-(5'-phosphoribosyl)acetamidine. ATP + 5'-Phosphoribosyl-N-formylglycinamide + L-Glutamine + H2O <=> ADP + Orthophosphate + 2-(Formamido)-N1-(5'-phosphoribosyl)acetamidine + L-Glutamate (R04463, EC 6.3.5.3). Catalysed by phosphoribosylformylglycinamidine synthase subunit PurS: purS (LCG60_22890); phosphoribosylformylglycinamidine synthase subunit PurQ / glutaminase: purQ (LCG60_22895); phosphoribosylformylglycinamidine synthase subunit PurL: purL (LCG60_22900).
(5) 2-(Formamido)-N1-(5'-phosphoribosyl)acetamidine => Aminoimidazole ribotide. ATP + 2-(Formamido)-N1-(5'-phosphoribosyl)acetamidine <=> ADP + Orthophosphate + Aminoimidazole ribotide (R04208, EC 6.3.3.1). Catalysed by phosphoribosylformylglycinamidine cyclo-ligase: purM (LCG60_22910).
(6) Aminoimidazole ribotide => 5-Carboxyamino-1-(5-phospho-D-ribosyl)imidazole. ATP + Aminoimidazole ribotide + HCO3- <=> ADP + Orthophosphate + 5-Carboxyamino-1-(5-phospho-D-ribosyl)imidazole (R07404, EC 6.3.4.18). Catalysed by 5-(carboxyamino)imidazole ribonucleotide synthase: purK (LCG60_22875).
(7) 5-Carboxyamino-1-(5-phospho-D-ribosyl)imidazole <=> 1-(5-Phospho-D-ribosyl)-5-amino-4-imidazolecarboxylate (R07405, EC 5.4.99.18). Catalysed by 5-(carboxyamino)imidazole ribonucleotide mutase: purE (LCG60_22870).
(8) 1-(5-Phospho-D-ribosyl)-5-amino-4-imidazolecarboxylate <=> 1-(5'-Phosphoribosyl)-5-amino-4-(N-succinocarboxamide)-imidazole. ATP + 1-(5-Phospho-D-ribosyl)-5-amino-4-imidazolecarboxylate + L-Aspartate <=> ADP + Orthophosphate + 1-(5'-Phosphoribosyl)-5-amino-4-(N-succinocarboxamide)-imidazole (R04591, EC 6.3.2.6). Catalysed by phosphoribosylaminoimidazole-succinocarboxamide synthase: purC (LCG60_22885).
(9) 1-(5'-Phosphoribosyl)-5-amino-4-(N-succinocarboxamide)-imidazole <=> 1-(5'-Phosphoribosyl)-5-amino-4-imidazolecarboxamide. 1-(5'-Phosphoribosyl)-5-amino-4-(N-succinocarboxamide)-imidazole <=> Fumarate + 1-(5'-Phosphoribosyl)-5-amino-4-imidazolecarboxamide (R04559, EC 4.3.2.2). Catalysed by adenylosuccinate lyase: purB (LCG60_22880).
(10) 1-(5'-Phosphoribosyl)-5-amino-4-imidazolecarboxamide => 1-(5'-Phosphoribosyl)-5-formamido-4-imidazolecarboxamide. 10-Formyltetrahydrofolate + 1-(5'-Phosphoribosyl)-5-amino-4-imidazolecarboxamide <=> Tetrahydrofolate + 1-(5'-Phosphoribosyl)-5-formamido-4-imidazolecarboxamide (R04560, EC 2.1.2.3). Catalysed by phosphoribosylaminoimidazolecarboxamide formyltransferase / IMP cyclohydrolase: purH (LCG60_22920).
(11) 1-(5'-Phosphoribosyl)-5-formamido-4-imidazolecarboxamide <=> IMP. IMP + H2O <=> 1-(5'-Phosphoribosyl)-5-formamido-4-imidazolecarboxamide (R01127, EC 3.5.4.10). Catalysed by phosphoribosylaminoimidazolecarboxamide formyltransferase / IMP cyclohydrolase: purH.

Guanine ribonucleotide biosynthesis, IMP => GDP,GTP (module M00050, complete in this genome):
(1) IMP => Xanthosine 5'-phosphate. IMP + NAD+ + H2O <=> Xanthosine 5'-phosphate + NADH + H+ (R01130, EC 1.1.1.205). Catalysed by IMP dehydrogenase: guaB (LCG60_27320).
(2) Xanthosine 5'-phosphate => GMP. ATP + Xanthosine 5'-phosphate + Ammonia <=> AMP + Diphosphate + GMP (R01230, EC 6.3.5.2). Catalysed by GMP synthase (glutamine-hydrolysing): guaA (LCG60_27250). Alternatively: ATP + Xanthosine 5'-phosphate + L-Glutamine + H2O <=> AMP + Diphosphate + GMP + L-Glutamate (R01231, EC 6.3.5.2). Catalysed by GMP synthase (glutamine-hydrolysing): guaA.
(3) GMP <=> GDP. ATP + GMP <=> ADP + GDP (R00332, EC 2.7.4.8). Catalysed by guanylate kinase: gmk (LCG60_00455).
(4) GDP <=> GTP. ATP + GDP <=> ADP + GTP (R00330, EC 2.7.4.6). Catalysed by nucleoside-diphosphate kinase: ndk (LCG60_21505).

Adenine ribonucleotide biosynthesis, IMP => ADP,ATP (module M00049, complete in this genome):
(1) IMP => N6-(1,2-Dicarboxyethyl)-AMP. GTP + IMP + L-Aspartate <=> GDP + Orthophosphate + N6-(1,2-Dicarboxyethyl)-AMP (R01135, EC 6.3.4.4). Catalysed by adenylosuccinate synthase: LCG60_22720.
(2) N6-(1,2-Dicarboxyethyl)-AMP => AMP. N6-(1,2-Dicarboxyethyl)-AMP <=> Fumarate + AMP (R01083, EC 4.3.2.2). Catalysed by adenylosuccinate lyase: purB.
(3) AMP <=> ADP. ATP + AMP <=> 2 ADP (R00127, EC 2.7.4.3). Catalysed by adenylate kinase: LCG60_26370.
(4) ADP <=> ATP. ATP + NDP <=> ADP + Nucleoside triphosphate (R00331, EC 2.7.4.6). Catalysed by nucleoside-diphosphate kinase: ndk.

Deoxyribonucleotide biosynthesis, ADP/GDP/CDP/UDP => dATP/dGTP/dCTP/dUTP (module M00053, partly present):
(1) ADP => dADP. dADP + Thioredoxin disulfide + H2O <=> Thioredoxin + ADP (R02017, EC 1.17.4.1). Catalysed by ribonucleoside-diphosphate reductase beta chain: nrdF (LCG60_14575).
(2) dADP <=> dATP. ATP + dADP <=> ADP + dATP (R01137, EC 2.7.4.6). Catalysed by nucleoside-diphosphate kinase: ndk.
(3) New starting compound: GDP => dGDP. dGDP + Thioredoxin disulfide + H2O <=> GDP + Thioredoxin (R02019, EC 1.17.4.1). Catalysed by ribonucleoside-diphosphate reductase beta chain: nrdF.
(4) dGDP <=> dGTP. ATP + dGDP <=> ADP + dGTP (R01857, EC 2.7.4.6). Catalysed by nucleoside-diphosphate kinase: ndk.
(5) New starting compound: CDP => dCDP. dCDP + Thioredoxin disulfide + H2O <=> Thioredoxin + CDP (R02024, EC 1.17.4.1). Catalysed by ribonucleoside-diphosphate reductase beta chain: nrdF.
(6) dCDP => dCTP. ATP + dCDP <=> ADP + dCTP (R02326, EC 2.7.4.6). Catalysed by nucleoside-diphosphate kinase: ndk.
(7) New starting compound: UDP => dUDP. dUDP + Thioredoxin disulfide + H2O <=> Thioredoxin + UDP (R02018, EC 1.17.4.1). Catalysed by ribonucleoside-diphosphate reductase beta chain: nrdF.
(8) dUDP => dUTP. ATP + dUDP <=> ADP + dUTP (R02331, EC 2.7.4.6). Catalysed by nucleoside-diphosphate kinase: ndk.

Adenine ribonucleotide degradation, AMP => Urate (module M00958, partly present):
(1) AMP => IMP. Reaction R00181. No gene is listed for this step.
(2) IMP => Inosine. IMP + H2O <=> Inosine + Orthophosphate (R01126, EC 3.1.3.5). Catalysed by 5'-nucleotidase: LCG60_01620; 5'-nucleotidase / UDP-sugar diphosphatase: LCG60_07215.
(3) From the substrate of step 1: AMP => Adenosine. AMP + H2O <=> Adenosine + Orthophosphate (R00183, EC 3.1.3.5). Catalysed by 5'-nucleotidase: LCG60_01620; 5'-nucleotidase / UDP-sugar diphosphatase: LCG60_07215.
(4) Adenosine => Inosine. Adenosine + H2O <=> Inosine + Ammonia (R01560, EC 3.5.4.4). Catalysed by purine-nucleoside/S-methyl-5'-thioadenosine phosphorylase / adenosine deaminase: pgeF (LCG60_00610).
(5) Inosine <=> Hypoxanthine. Inosine + Orthophosphate <=> Hypoxanthine + alpha-D-Ribose 1-phosphate (R01863, EC 2.4.2.1). Catalysed by purine-nucleoside phosphorylase: LCG60_01550; purine-nucleoside phosphorylase: deoD (LCG60_21765); purine-nucleoside/S-methyl-5'-thioadenosine phosphorylase / adenosine deaminase: pgeF.
(6) Hypoxanthine => Xanthine. Reaction R01768 or R01769. No gene is listed for this step.
(7) Xanthine => Urate. Reaction R02103 or R02107. No gene is listed for this step.

Guanine ribonucleotide degradation, GMP => Urate (module M00959, partly present):
(1) GMP => Guanosine. GMP + H2O <=> Guanosine + Orthophosphate (R01227, EC 3.1.3.5). Catalysed by 5'-nucleotidase: LCG60_01620; 5'-nucleotidase / UDP-sugar diphosphatase: LCG60_07215.
(2) Guanosine <=> Guanine. Guanosine + Orthophosphate <=> Guanine + alpha-D-Ribose 1-phosphate (R02147, EC 2.4.2.1). Catalysed by purine-nucleoside phosphorylase: LCG60_01550; purine-nucleoside phosphorylase: deoD; purine-nucleoside/S-methyl-5'-thioadenosine phosphorylase / adenosine deaminase: pgeF.
(3) Guanine => Xanthine. Reaction R01676. No gene is listed for this step.
(4) Xanthine => Urate. Reaction R02103 or R02107. No gene is listed for this step.

Further reactions:
* D-Ribose 5-phosphate => 5-Phospho-alpha-D-ribose 1-diphosphate. ATP + D-Ribose 5-phosphate <=> AMP + 5-Phospho-alpha-D-ribose 1-diphosphate (R01049, EC 2.7.6.1). Catalysed by ribose-phosphate pyrophosphokinase: LCG60_26790.
* 1-(5'-Phosphoribosyl)-5-amino-4-imidazolecarboxamide <=> 5-Amino-4-imidazolecarboxyamide. 1-(5'-Phosphoribosyl)-5-amino-4-imidazolecarboxamide + Diphosphate <=> 5-Amino-4-imidazolecarboxyamide + 5-Phospho-alpha-D-ribose 1-diphosphate (R04378, EC 2.4.2.7). Catalysed by adenine phosphoribosyltransferase: LCG60_03130.
* Adenine => Hypoxanthine. Adenine + H2O <=> Hypoxanthine + Ammonia (R01244, EC 3.5.4.2). Catalysed by adenine deaminase: LCG60_07760.
* Hypoxanthine => IMP. IMP + Diphosphate <=> Hypoxanthine + 5-Phospho-alpha-D-ribose 1-diphosphate (R01132, EC 2.4.2.8). Catalysed by hypoxanthine phosphoribosyltransferase: hpt (LCG60_05115), hpt (LCG60_26710).
* Adenine <=> Deoxyadenosine. Deoxyadenosine + Orthophosphate <=> Adenine + 2-Deoxy-D-ribose 1-phosphate (R02557, EC 2.4.2.1). Catalysed by purine-nucleoside phosphorylase: LCG60_01550; purine-nucleoside phosphorylase: deoD.
* Deoxyadenosine => dAMP. ATP + Deoxyadenosine <=> ADP + dAMP (R02089, EC 2.7.1.76). Catalysed by deoxyadenosine/deoxycytidine kinase: LCG60_27355.
* dAMP <=> dADP. ATP + dAMP <=> ADP + dADP (R01547, EC 2.7.4.3). Catalysed by adenylate kinase: LCG60_26370.
* dAMP <=> Deoxyadenosine. dAMP + H2O <=> Deoxyadenosine + Orthophosphate (R02088, EC 3.1.3.5). Catalysed by 5'-nucleotidase: LCG60_01620; 5'-nucleotidase / UDP-sugar diphosphatase: LCG60_07215.
* Deoxyinosine <=> Hypoxanthine. Deoxyinosine + Orthophosphate <=> Hypoxanthine + 2-Deoxy-D-ribose 1-phosphate (R02748, EC 2.4.2.1). Catalysed by purine-nucleoside phosphorylase: LCG60_01550; purine-nucleoside phosphorylase: deoD.
* AMP <=> Adenine. AMP + Diphosphate <=> Adenine + 5-Phospho-alpha-D-ribose 1-diphosphate (R00190, EC 2.4.2.7). Catalysed by adenine phosphoribosyltransferase: LCG60_03130.
* Inosine => Hypoxanthine. Inosine + H2O <=> Hypoxanthine + D-Ribose (R01770, EC 3.2.2.1). Catalysed by purine nucleosidase: LCG60_08425, LCG60_18590, LCG60_19915.
* Adenosine => Adenine. Adenosine + H2O <=> Adenine + D-Ribose (R01245, EC 3.2.2.1). Catalysed by purine nucleosidase: LCG60_08425, LCG60_18590, LCG60_19915.
* Adenosine <=> Adenine. Adenosine + Orthophosphate <=> Adenine + alpha-D-Ribose 1-phosphate (R01561, EC 2.4.2.1). Catalysed by purine-nucleoside phosphorylase: LCG60_01550; purine-nucleoside phosphorylase: deoD; purine-nucleoside/S-methyl-5'-thioadenosine phosphorylase / adenosine deaminase: pgeF.
* Xanthine => Xanthosine 5'-phosphate. Xanthosine 5'-phosphate + Diphosphate <=> Xanthine + 5-Phospho-alpha-D-ribose 1-diphosphate (R02142, EC 2.4.2.22, 2.4.2.8). Catalysed by hypoxanthine phosphoribosyltransferase: hpt; xanthine phosphoribosyltransferase: LCG60_21240.
* Xanthosine 5'-phosphate => Xanthosine. Xanthosine 5'-phosphate + H2O <=> Xanthosine + Orthophosphate (R02719, EC 3.1.3.5). Catalysed by 5'-nucleotidase: LCG60_01620; 5'-nucleotidase / UDP-sugar diphosphatase: LCG60_07215.
* Xanthosine => Xanthine. Xanthosine + H2O <=> Xanthine + D-Ribose (R02143, EC 3.2.2.1). Catalysed by purine nucleosidase: LCG60_08425, LCG60_18590, LCG60_19915.
* Xanthosine <=> Xanthine. Xanthosine + Orthophosphate <=> Xanthine + alpha-D-Ribose 1-phosphate (R02297, EC 2.4.2.1). Catalysed by purine-nucleoside phosphorylase: LCG60_01550; purine-nucleoside phosphorylase: deoD.
* P1,P4-Bis(5'-adenosyl)tetraphosphate => ADP. P1,P4-Bis(5'-adenosyl)tetraphosphate + H2O <=> 2 ADP (R00125, EC 3.6.1.41). Catalysed by bis(5'-nucleosyl)-tetraphosphatase (symmetrical): yqeK (LCG60_02750).
* ATP => dATP. ATP + Formate <=> dATP + CO2 + H2O (R11634, EC 1.1.98.6). Catalysed by ribonucleoside-triphosphate reductase (formate): LCG60_19665.
* GMP => IMP. IMP + Ammonia + NADP+ <=> GMP + NADPH + H+ (R01134, EC 1.7.1.7). Catalysed by GMP reductase: guaC (LCG60_22580).
* Guanosine => Guanine. Guanosine + H2O <=> Guanine + D-Ribose (R01677, EC 3.2.2.1). Catalysed by purine nucleosidase: LCG60_08425, LCG60_18590, LCG60_19915.
* Guanine => GMP. GMP + Diphosphate <=> Guanine + 5-Phospho-alpha-D-ribose 1-diphosphate (R01229, EC 2.4.2.22, 2.4.2.8). Catalysed by hypoxanthine phosphoribosyltransferase: hpt; xanthine phosphoribosyltransferase: LCG60_21240.
* dGTP => dGMP. dGTP + H2O <=> dGMP + Diphosphate (R01855, EC 3.6.1.-). Catalysed by XTP/dITP diphosphohydrolase: LCG60_03495, LCG60_27620.
* dGMP <=> Deoxyguanosine. dGMP + H2O <=> Deoxyguanosine + Orthophosphate (R01968, EC 3.1.3.5). Catalysed by 5'-nucleotidase: LCG60_01620; 5'-nucleotidase / UDP-sugar diphosphatase: LCG60_07215.
* Deoxyguanosine <=> dGMP. ATP + Deoxyguanosine <=> ADP + dGMP (R01967, EC 2.7.1.113). Catalysed by deoxyguanosine kinase: LCG60_27360.
* dGMP <=> dGDP. ATP + dGMP <=> ADP + dGDP (R02090, EC 2.7.4.8). Catalysed by guanylate kinase: gmk.
* N6-Succino-2-amino-2'-deoxyadenylate => dZMP. N6-Succino-2-amino-2'-deoxyadenylate <=> dZMP + Fumarate (R12851, EC 4.3.2.2). Catalysed by adenylosuccinate lyase: purB.
* dZMP => dZDP. dZMP + ATP <=> dZDP + ADP (R12852, EC 2.7.4.8). Catalysed by guanylate kinase: gmk.
* dZDP => dZTP. dZDP + ATP <=> dZTP + ADP (R12853, EC 2.7.4.6). Catalysed by nucleoside-diphosphate kinase: ndk.
* Deoxyguanosine <=> Guanine. Deoxyguanosine + Orthophosphate <=> Guanine + 2-Deoxy-D-ribose 1-phosphate (R01969, EC 2.4.2.1). Catalysed by purine-nucleoside phosphorylase: LCG60_01550; purine-nucleoside phosphorylase: deoD.
* GTP => Guanosine 3'-diphosphate 5'-triphosphate. ATP + GTP <=> AMP + Guanosine 3'-diphosphate 5'-triphosphate (R00429, EC 2.7.6.5). Catalysed by GTP diphosphokinase / guanosine-3',5'-bis(diphosphate) 3'-diphosphatase: relA (LCG60_03125); GTP pyrophosphokinase: LCG60_02815, LCG60_15310.
* Guanosine 3'-diphosphate 5'-triphosphate <=> Guanosine 3',5'-bis(diphosphate). Guanosine 3'-diphosphate 5'-triphosphate + H2O <=> Guanosine 3',5'-bis(diphosphate) + Orthophosphate (R03409, EC 3.6.1.11, 3.6.1.40). Catalysed by exopolyphosphatase / guanosine-5'-triphosphate,3'-diphosphate pyrophosphatase: ppx (LCG60_01085).
* Guanosine 3',5'-bis(diphosphate) <=> GDP. Guanosine 3',5'-bis(diphosphate) + H2O <=> GDP + Diphosphate (R00336, EC 3.1.7.2). Catalysed by GTP diphosphokinase / guanosine-3',5'-bis(diphosphate) 3'-diphosphatase: relA.
* GTP => dGTP. GTP + Formate <=> dGTP + CO2 + H2O (R11633, EC 1.1.98.6). Catalysed by ribonucleoside-triphosphate reductase (formate): LCG60_19665.
* ITP => IDP. ITP + H2O <=> IDP + Orthophosphate (R00719, EC 3.6.1.73). Catalysed by inosine/xanthosine triphosphatase: LCG60_04505.
* IDP <=> ITP. ATP + IDP <=> ADP + ITP (R00722, EC 2.7.4.6). Catalysed by nucleoside-diphosphate kinase: ndk.
* ITP => IMP. ITP + H2O <=> IMP + Diphosphate (R00720, EC 3.6.1.66). Catalysed by XTP/dITP diphosphohydrolase: LCG60_03495, LCG60_27620.
* ADP-ribose => D-Ribose 5-phosphate. ADP-ribose + H2O <=> AMP + D-Ribose 5-phosphate (R01054, EC 3.6.1.13, 3.6.1.-). Catalysed by ADP-ribose diphosphatase: LCG60_01590.
* alpha-D-Ribose 1-phosphate <=> D-Ribose 5-phosphate (R01057, EC 5.4.2.2, 5.4.2.7). Catalysed by phosphoglucomutase: LCG60_17715; phosphopentomutase: deoB (LCG60_01555).
* XTP => Xanthosine 5'-phosphate. XTP + H2O <=> Xanthosine 5'-phosphate + Diphosphate (R02720, EC 3.6.1.66). Catalysed by XTP/dITP diphosphohydrolase: LCG60_03495, LCG60_27620.
* dIDP <=> dITP. ATP + dIDP <=> ADP + dITP (R03530, EC 2.7.4.6). Catalysed by nucleoside-diphosphate kinase: ndk.
* dITP => 2'-Deoxyinosine 5'-phosphate. dITP + H2O <=> 2'-Deoxyinosine 5'-phosphate + Diphosphate (R03531, EC 3.6.1.66). Catalysed by XTP/dITP diphosphohydrolase: LCG60_03495, LCG60_27620.
* 2',3'-Cyclic AMP => 3'-AMP. 2',3'-Cyclic AMP + H2O <=> 3'-AMP (R03537, EC 3.1.4.16). Catalysed by 2',3'-cyclic-nucleotide 2'-phosphodiesterase / 3'-nucleotidase: cpdB (LCG60_01730), LCG60_19235; 2',3'-cyclic-nucleotide 2'-phosphodiesterase: LCG60_24215.
* 3'-AMP => Adenosine. 3'-AMP + H2O <=> Adenosine + Orthophosphate (R01562, EC 3.1.3.6). Catalysed by 2',3'-cyclic-nucleotide 2'-phosphodiesterase / 3'-nucleotidase: cpdB, LCG60_19235.
* 2',3'-Cyclic GMP => Guanosine 3'-phosphate. 2',3'-Cyclic GMP + H2O <=> Guanosine 3'-phosphate (R05135, EC 3.1.4.16). Catalysed by 2',3'-cyclic-nucleotide 2'-phosphodiesterase / 3'-nucleotidase: cpdB, LCG60_19235; 2',3'-cyclic-nucleotide 2'-phosphodiesterase: LCG60_24215.
* Guanosine 3'-phosphate => Guanosine. Guanosine 3'-phosphate + H2O <=> Guanosine + Orthophosphate (R02148, EC 3.1.3.6). Catalysed by 2',3'-cyclic-nucleotide 2'-phosphodiesterase / 3'-nucleotidase: cpdB, LCG60_19235.
* Sulfate => Adenylyl sulfate. ATP + Sulfate <=> Diphosphate + Adenylyl sulfate (R00529, EC 2.7.7.4). Catalysed by sulfate adenylyltransferase: sat (LCG60_21960).
* Adenylyl sulfate => 3'-Phosphoadenylyl sulfate. ATP + Adenylyl sulfate <=> ADP + 3'-Phosphoadenylyl sulfate (R00509, EC 2.7.1.25). Catalysed by adenylylsulfate kinase: cysC (LCG60_21955).

Modules complete in this genome:
* De novo purine biosynthesis, PRPP + glutamine => IMP (M00048)
* Adenine ribonucleotide biosynthesis, IMP => ADP,ATP (M00049)
* Guanine ribonucleotide biosynthesis, IMP => GDP,GTP (M00050)
* PRPP biosynthesis, ribose-5P => PRPP (M00005)
